Fructose and Mannose Metabolism in Mus musculus
Subsystem of all_models_refined (auz107/DS_Lab), a genome-scale metabolic model of Mus musculus. It holds 16 reactions and 29 genes.

1. Fucokinase, EC 2.7.1.52
   ATP C10H12N5O13P3 + L-Fucose → ADP C10H12N5O10P2 + L-Fucose 1-phosphate + H+  (cytosol)
   Genes: Fcsk

2. Fucose-1-phosphate guanylyltransferase, EC 2.7.7.30
   L-Fucose 1-phosphate + GTP C10H12N5O14P3 + H+ ⇌ GDP-L-fucose + Diphosphate  (cytosol)
   Genes: Fpgt

3. Hexokinase (D-mannose:ATP), EC 2.7.1.1, 2.7.1.7
   ATP C10H12N5O13P3 + D-Mannose → ADP C10H12N5O10P2 + H+ + D-Mannose 6-phosphate  (cytosol)
   Genes: (Hk1) or (Gck) or (Hk3) or (Gck) or (Hk1) or (Hk1) or (Hk1) or (Hk2) or (Hk1) or (Hkdc1) or (Gck)

4. Mannose-6-phosphate isomerase, EC 5.3.1.8
   D-Mannose 6-phosphate ⇌ D-Fructose 6-phosphate  (cytosol)
   Genes: Mpi

5. 6 phosphofructo 2 kinase, EC 2.7.1.105
   ATP C10H12N5O13P3 + D-Fructose 6-phosphate → ADP C10H12N5O10P2 + D Fructose 2 6 bisphosphate C6H10O12P2 + H+  (cytosol)
   Genes: (Pfkfb4) or (Pfkfb1) or (Pfkfb3) or (Pfkfb2)

6. Fructose 2 6 bisphosphate 2 phosphatase, EC 3.1.3.46
   D Fructose 2 6 bisphosphate C6H10O12P2 + H2O → D-Fructose 6-phosphate + Phosphate  (cytosol)
   Genes: (Fbp1) or (Pfkfb4) or (Pfkfb1) or (Pfkfb3) or (Pfkfb2) or (Fbp2)

7. Phosphomannomutase, EC 5.4.2.8
   D-Mannose 1-phosphate ⇌ D-Mannose 6-phosphate  (cytosol)
   Genes: (Pmm1) or (Pgm2) or (Pmm2)

8. Mannose-1-phosphate guanylyltransferase (GDP), EC 2.7.7.22
   GDP C10H12N5O11P2 + H+ + D-Mannose 1-phosphate → GDP-D-mannose + Phosphate  (cytosol)
   Genes: (Gmppa) or (Gmppa) or (Gmppb) or (Gmppb)

9. GDP-D-mannose dehydratase, EC 4.2.1.47
   GDP-D-mannose → GDP-4-dehydro-6-deoxy-D-mannose + H2O  (cytosol)
   Genes: Gmds

10. GDP-L-fucose synthase, EC 1.1.1.271
   GDP-4-dehydro-6-deoxy-D-mannose + H+ + Nicotinamide adenine dinucleotide phosphate - reduced → GDP-L-fucose + Nicotinamide adenine dinucleotide phosphate  (cytosol)
   Genes: Gfus

11. D sorbitol reductase, EC 1.1.1.19, 1.1.1.2, 1.1.1.21
   D-Glucose + H+ + Nicotinamide adenine dinucleotide phosphate - reduced → Nicotinamide adenine dinucleotide phosphate + D-Sorbitol  (cytosol)
   Genes: (Akr7a5) or (Akr1a1) or (Akr1b1) or (Akr1a1)

12. D sorbitol dehydrogenase  D fructose producing, EC 1.1.1.14, 1.1.1.15
   Nicotinamide adenine dinucleotide + D-Sorbitol → D-Fructose + H+ + Nicotinamide adenine dinucleotide - reduced  (cytosol)
   Genes: Sord

13. Hexokinase (D-fructose:ATP), EC 2.7.1.1, 2.7.1.4
   ATP C10H12N5O13P3 + D-Fructose → ADP C10H12N5O10P2 + D-Fructose 6-phosphate + H+  (cytosol)
   Genes: (Hk1) or (Gck) or (Hk1) or (Hk1) or (Hk3) or (Gck) or (Hk2) or (Gck) or (Hk1) or (Hkdc1) or (Hk1)

14. Ketohexokinase, EC 2.7.1.3
   ATP C10H12N5O13P3 + D-Fructose → ADP C10H12N5O10P2 + D-Fructose 1-phosphate + H+  (cytosol)
   Genes: (Khk) or (Khk)

15. D Fructose 1 phosphate D glyceraldehyde 3 phosphate lyase, EC 4.1.2.13
   D-Fructose 1-phosphate ⇌ Dihydroxyacetone phosphate + D-Glyceraldehyde  (cytosol)
   Genes: (Aldoa) or (Aldoa) or (Aldoa) or (Aldob) or (Aldoc)

16. Triokinase, EC 2.7.1.28
   ATP C10H12N5O13P3 + D-Glyceraldehyde → ADP C10H12N5O10P2 + Glyceraldehyde 3-phosphate + H+  (cytosol)